One subsystem of Bacillus subtilis (jmcamza/biotech-strains-gems), a genome-scale metabolic model of Bacillus subtilis: 63 reactions and 3 genes.
The model file names no subsystems; reactions are grouped by the subsystem or pathway that their identifiers have in BiGG, VMH, KEGG or MetaCyc, so a group may be only a fragment of its pathway.

reaction | equation | compartment | EC | gene rule | PMID
LalaDgluMdap (tripeptide) transport via diffusion (extracellular to periplasm) | L-alanine-D-glutamate-meso-2,6-diaminoheptanedioate [extracellular space] <-> L-alanine-D-glutamate-meso-2,6-diaminoheptanedioate [periplasm] | several | - | - | -
4-aminobutyrate transport via diffusion (extracellular to periplasm) | 4-Aminobutanoate [extracellular space] <-> 4-Aminobutanoate [periplasm] | several | - | - | -
N-acetylmuramate transport via diffusion (extracellular to periplasm) | N-Acetylmuramate [extracellular space] -> N-Acetylmuramate [periplasm] | several | - | - | -
Acetate transport via diffusion (extracellular to periplasm) | Acetate [extracellular space] <-> Acetate [periplasm] | several | - | WP_014470471.1 | -
L-alanine transport via diffusion (extracellular to periplasm) | L-Alanine [extracellular space] <-> L-Alanine [periplasm] | several | - | - | -
GlcNAc-anhMurNAc transport via diffusion (extracellular to periplasm) | N-Acetyl-D-glucosamine(anhydrous)N-Acetylmuramic acid [extracellular space] <-> N-Acetyl-D-glucosamine(anhydrous)N-Acetylmuramic acid [periplasm] | several | - | - | -
L-arabinose transport via diffusion (extracellular to periplasm) | L-Arabinose [extracellular space] <-> L-Arabinose [periplasm] | several | - | - | -
Beta-alanine transport via diffusion (extracellular to periplasm) | Beta-Alanine [extracellular space] <-> Beta-Alanine [periplasm] | several | - | - | -
Butyrate transport via diffusion (extracellular to periplasm) | Butyrate (n-C4:0) [extracellular space] <-> Butyrate (n-C4:0) [periplasm] | several | - | WP_014470471.1 | -
Calcium (Ca+2) transport via diffusion (extracellular to periplasm) | Calcium [extracellular space] <-> Calcium [periplasm] | several | 3.6.3.8 | WP_014470471.1 | -
Cadmium (Cd+2) transport via diffusion (extracellular to periplasm) | Cadmium [extracellular space] <-> Cadmium [periplasm] | several | - | WP_014470471.1 | -
Chloride (Cl-1) transport via diffusion (extracellular to periplasm) | Chloride [extracellular space] <-> Chloride [periplasm] | several | - | WP_014470471.1 | -
CO2 transport via diffusion (extracellular to periplasm) | CO2 [extracellular space] <-> CO2 [periplasm] | several | - | WP_014470471.1 | -
Cobalt (Co+2) transport via diffusion (extracellular to periplasm) | Co2+ [extracellular space] <-> Co2+ [periplasm] | several | - | WP_014470471.1 | -
L-carnitine transport via diffusion (extracellular to periplasm) | L-Carnitine [extracellular space] <-> L-Carnitine [periplasm] | several | - | - | -
Copper (Cu+2) transport via diffusion (extracellular to periplasm) | Cu2+ [extracellular space] <-> Cu2+ [periplasm] | several | - | WP_014470471.1 | -
Copper (Cu+1) transport via diffusion (extracellular to periplasm) | Cu+ [extracellular space] <-> Cu+ [periplasm] | several | - | WP_014470471.1 | -
D-arabinose transport via diffusion (extracellular to periplasm) | D Arabinose [extracellular space] <-> D Arabinose [periplasm] | several | - | WP_014471021.1 | -
D-serine transport via diffusion (extracellular to periplasm) | D-Serine [extracellular space] <-> D-Serine [periplasm] | several | - | - | -
Ethanol transport via diffusion (extracellular to periplasm) | Ethanol [extracellular space] <-> Ethanol [periplasm] | several | - | WP_014470471.1 | -
Iron (II) transport via diffusion (extracellular to periplasm) | Fe2+ [extracellular space] <-> Fe2+ [periplasm] | several | - | WP_014470471.1 | -
Iron (III) transport via diffusion (extracellular to periplasm) | Fe3+ [extracellular space] <-> Fe3+ [periplasm] | several | - | WP_014470471.1 | -
Formate transport via diffusion (extracellular to periplasm) | Formate [extracellular space] <-> Formate [periplasm] | several | - | WP_014470471.1 | -
Fructoselysine transporter via diffusion (extracellular) | Fructoselysine [extracellular space] <-> Fructoselysine [periplasm] | several | - | - | -
D-fructose transport via diffusion (extracellular to periplasm) | D-Fructose [extracellular space] <-> D-Fructose [periplasm] | several | - | - | -
D-galactonate transport via diffusion (extracellular to periplasm) | D-Galactonate [extracellular space] <-> D-Galactonate [periplasm] | several | - | - | -
D-galactarte transport via diffusion (extracellular to periplasm) | D-Galactarate [extracellular space] <-> D-Galactarate [periplasm] | several | - | - | -
D-glucarate transport via diffusion (extracellular to periplasm) | D-Glucarate [extracellular space] <-> D-Glucarate [periplasm] | several | - | - | -
D-glucuronat transport via diffusion (extracellular to periplasm) | D-Glucuronate [extracellular space] <-> D-Glucuronate [periplasm] | several | - | WP_014470471.1 | -
Glycerol transport via diffusion (extracellular to periplasm) | Glycerol [extracellular space] <-> Glycerol [periplasm] | several | - | WP_014470471.1 | -
Glycine transport via diffusion (extracellular to periplasm) | Glycine [extracellular space] <-> Glycine [periplasm] | several | - | - | -
H2O transport via diffusion (extracellular to periplasm) | H2O [extracellular space] <-> H2O [periplasm] | several | - | WP_014470471.1 (can also be spontaneous) | -
Hydrogen transport via diffusion (extracellular to periplasm) | H2 [extracellular space] <-> H2 [periplasm] | several | - | WP_014470471.1 | -
Proton transport via diffusion (extracellular to periplasm) | H+ [extracellular space] <-> H+ [periplasm] | several | - | WP_014470471.1 | -
Hexanoate transport via diffusion (extracellular to periplasm) | Hexanoate (n-C6:0) [extracellular space] <-> Hexanoate (n-C6:0) [periplasm] | several | - | - | -
Hypoxanthine transport via diffusion (extracellular to periplasm) | Hypoxanthine [extracellular space] <-> Hypoxanthine [periplasm] | several | - | WP_014470471.1 | -
L-isoleucine transport via diffusion (extracellular to periplasm) | L-Isoleucine [extracellular space] <-> L-Isoleucine [periplasm] | several | - | WP_014470471.1 | -
Potassium transport via diffusion (extracellular to periplasm) | Potassium [extracellular space] <-> Potassium [periplasm] | several | - | WP_014470471.1 | -
L-alanyl-L-glutamate transport via diffusion (extracellular to periplasm) | L-alanine-L-glutamate [extracellular space] <-> L-alanine-L-glutamate [periplasm] | several | - | - | -
L-leucine transport via diffusion (extracellular to periplasm) | L-Leucine [extracellular space] <-> L-Leucine [periplasm] | several | - | WP_014470471.1 | -
Melibiose transport via diffusion (extracellular to periplasm) | Melibiose [extracellular space] <-> Melibiose [periplasm] | several | - | - | -
Methanol transport via diffusion (extracellular to periplasm) | Methanol [extracellular space] <-> Methanol [periplasm] | several | - | WP_014470471.1 | -
Magnesium (Mg+2) transport via diffusion (extracellular to periplasm) | Magnesium [extracellular space] <-> Magnesium [periplasm] | several | - | WP_014470471.1 | -
S-methyl-L-methionine transport via diffusion (extracellular to periplasm) | S-Methyl-L-methionine [extracellular space] <-> S-Methyl-L-methionine [periplasm] | several | - | - | -
Manganese (Mn+2) transport via diffusion (extracellular to periplasm) | Mn2+ [extracellular space] <-> Mn2+ [periplasm] | several | - | WP_014470471.1 | -
Sodium transport via diffusion (extracellular to periplasm) | Sodium [extracellular space] <-> Sodium [periplasm] | several | - | WP_014470471.1 | -
Ammonia transport via diffusion (extracellular to periplasm) | Ammonium [extracellular space] <-> Ammonium [periplasm] | several | - | WP_014470471.1 (can also be spontaneous) | -
Nickel transport via diffusion (extracellular to periplasm) | Nickel [extracellular space] <-> Nickel [periplasm] | several | - | WP_014470471.1 | -
Nitrite transport via diffusion (extracellular to periplasm) | Nitrite [extracellular space] <-> Nitrite [periplasm] | several | - | WP_014470471.1 | -
Nitrate transport via diffusion (extracellular to periplasm) | Nitrate [extracellular space] <-> Nitrate [periplasm] | several | - | WP_014470471.1 | -
Phosphate transport via diffusion (extracellular to periplasm) | Phosphate [extracellular space] <-> Phosphate [periplasm] | several | - | WP_014470471.1 | -
Propionate transport via diffusion | Propionate (n-C3:0) [extracellular space] <-> Propionate (n-C3:0) [periplasm] | several | - | WP_014470471.1 | -
L-proline transport via diffusion (extracellular to periplasm) | L-Proline [extracellular space] <-> L-Proline [periplasm] | several | - | - | -
Pyruvate transport via diffusion (extracellular to periplasm) | Pyruvate [extracellular space] <-> Pyruvate [periplasm] | several | - | WP_014470471.1 | -
Raffinose transport transport via diffusion extracellular to periplasm | Raffinose [extracellular space] <-> Raffinose [periplasm] | several | - | WP_014471021.1 | -
Ribose transport via diffusion (extracellular to periplasm) | D-Ribose [extracellular space] <-> D-Ribose [periplasm] | several | - | - | -
Sulfate transport via diffusion (extracellular to periplasm) | Sulfate [extracellular space] <-> Sulfate [periplasm] | several | - | WP_014470471.1 | -
Spermidine transport via diffusion (extracellular to periplasm) | Spermidine [extracellular space] <-> Spermidine [periplasm] | several | - | - | -
Sucrose transport transport via diffusion (extracellular to periplasm) | Sucrose [extracellular space] <-> Sucrose [periplasm] | several | - | - | -
Sucrose transport via permease | Sucrose [periplasm] -> Sucrose [cytosol] | several | - | WP_013353710.1 | -
UMP transport via diffusion (extracellular to periplasm) | UMP [extracellular space] <-> UMP [periplasm] | several | - | - | -
L-valine transport via diffusion (extracellular to periplasm) | L-Valine [extracellular space] <-> L-Valine [periplasm] | several | - | WP_014470471.1 | -
Zinc (Zn+2) transport via diffusion (extracellular to periplasm) | Zinc [extracellular space] <-> Zinc [periplasm] | several | - | WP_014470471.1 | -

Subsystem: Transport, Outer Membrane Porin